One subsystem of AGORA2 Streptococcus agalactiae LMG 15090, a genome-scale metabolic model of Streptococcus agalactiae LMG 15090, version 2.01: 16 reactions and 17 genes.

1. O3-Acetyl-L-serine acetate-lyase (adding 3,4-dihydroxypyridin-1-yl)
   3,4-Dihydroxypyridine + O-Acetyl-L-serine <-> 3-(3,4-Dihydroxypyridin-1-yl)-L-alanine + Acetate + 2 H+  (cytosol)
   Genes: SAG0086_RS110965 or WP_000262516.1

2. aspartate kinase, irreversible
   L-aspartate + ATP -> 4-Phospho-L-aspartate + ADP  (cytosol)
   Genes: 1105276.3.624.peg

3. aspartate-semialdehyde dehydrogenase, EC 1.2.1.11
   L-Aspartate 4-semialdehyde + NADP+ + phosphate <-> 4-Phospho-L-aspartate + H+ + NADPH  (cytosol)
   Genes: 1105276.3.1953_2.peg

4. choline dehydrogenase, EC 1.1.1.-, 1.1.1.1
   Choline + NAD+ -> betaine aldehyde + H+ + NADH  (cytosol)
   Genes: SAG0086_RS116840 or SAG0086_RS116835 or QOR44_RS07990

5. glycine cleavage complex, EC 2.1.2.10
   S-Aminomethyldihydrolipoylprotein + 5,6,7,8-Tetrahydrofolate -> Dihydrolipolprotein + 5,10-Methylenetetrahydrofolate + Ammonium  (cytosol)
   Genes: WP_000685111.1 or SAG0086_RS116965

6. Glycine Hydroxymethyltransferase, Reversible, EC 2.1.2.1
   L-serine + 5,6,7,8-Tetrahydrofolate <-> Glycine + H2O + 5,10-Methylenetetrahydrofolate  (cytosol)
   Genes: 1105276.3.1972.peg

7. Threonine Aldolase, EC 4.1.2.5
   L-threonine <-> Acetaldehyde + Glycine  (cytosol)
   Genes: 1105276.3.450.peg

8. glycerate dehydrogenase, EC 1.1.1.29
   H+ + 3-hydroxypyruvate + NADH <-> D-glycerate + NAD+  (cytosol)
   Genes: SAG0086_RS119080 or SAG0086_RS119080 or SAG0086_RS119080

9. Glycerate dehydrogenase (NADP), EC 1.1.1.79, 1.1.1.81
   H+ + 3-hydroxypyruvate + NADPH <-> D-glycerate + NADP+  (cytosol)
   Genes: SAG0086_RS119080 or SAG0086_RS119080

10. homoserine dehydrogenase (NADH), EC 1.1.1.3
   L-homoserine + NAD+ <-> L-Aspartate 4-semialdehyde + H+ + NADH  (cytosol)
   Genes: 1105276.3.2017.peg

11. homoserine dehydrogenase (NADPH), EC 1.1.1.3
   L-homoserine + NADP+ <-> L-Aspartate 4-semialdehyde + H+ + NADPH  (cytosol)
   Genes: 1105276.3.2017.peg

12. homoserine kinase, EC 2.7.1.39
   ATP + L-homoserine -> ADP + H+ + O-phosphonato-L-homoserine(2-)  (cytosol)
   Genes: 1105276.3.2016_6.peg

13. Threonine Synthase, EC 4.2.3.1
   H2O + O-phosphonato-L-homoserine(2-) -> phosphate + L-threonine  (cytosol)
   Genes: 1105276.3.857.peg

14. L-Threonine Deaminase, EC 4.3.1.19
   L-threonine -> 2-Oxobutanoate + Ammonium  (cytosol)

15. Phosphoserine Transaminase, EC 2.6.1.52
   3-phosphonatooxypyruvate(3-) + L-glutamate -> 2-Oxoglutarate + O-Phospho-L-serine  (cytosol)
   Genes: 1105276.3.1369_2.peg

16. Phosphoserine Phosphatase (L-Serine), EC 3.1.3.3
   H2O + O-Phospho-L-serine -> phosphate + L-serine  (cytosol)
   Genes: 1105276.3.95_4.peg

Genes: SAG0086_RS110965, WP_000262516.1, 1105276.3.1953_2.peg, 1105276.3.624.peg, SAG0086_RS116840, SAG0086_RS116835, QOR44_RS07990, WP_000685111.1, SAG0086_RS116965, 1105276.3.1972.peg, SAG0086_RS119080, 1105276.3.2017.peg, 1105276.3.2016_6.peg, 1105276.3.1369_2.peg, 1105276.3.95_4.peg, 1105276.3.450.peg, 1105276.3.857.peg

Subsystem: Glycine, serine, alanine, and threonine metabolism